One subsystem of The Consensus Genome-Scale Metabolic Model of Yeast (vttresearch/Comp2GPR), a genome-scale metabolic model of Saccharomyces cerevisiae S288C: 18 reactions and 16 genes.

1. thiamin diphosphatase, EC 3.1.3.2
   2 H2O + TDP → H+ + 2 phosphate + thiamine  (extracellular)
   Genes: PHO3 [YBR092C]
   Note: MetaNetX ID curated (PR #220)

2. thiamin phosphatase, EC 3.1.3.2
   H2O + TMP → phosphate + thiamine  (extracellular)
   Genes: PHO3 [YBR092C]

3. 4-amino-5-hydroxymethyl-2-methylpyrimidine synthetase
   5'-phosphoribosyl-5-aminoimidazole → 4-amino-5-hydroxymethyl-2-methylpyrimidine + glycolaldehyde + H+ + phosphate  (cytoplasm)
   Genes: THI5 [YFL058W]
   Note: model.S(601,2491) curated (PR #222)

4. hydroxymethylpyrimidine kinase (ATP), EC 2.7.1.49, 2.7.4.7
   4-amino-5-hydroxymethyl-2-methylpyrimidine + ATP → 4-amino-2-methyl-5-phosphomethylpyrimidine + ADP + H+  (cytoplasm)
   Genes: THI20 [YOL055C] or THI21 [YPL258C] or THI22 [YPR121W]

5. phosphomethylpyrimidine kinase, EC 2.7.1.49, 2.7.4.7
   4-amino-2-methyl-5-phosphomethylpyrimidine + ATP → 4-amino-2-methyl-5-diphosphomethylpyrimidine + ADP  (cytoplasm)
   Genes: THI20 [YOL055C] or THI21 [YPL258C] or THI22 [YPR121W]
   Evidence: PMID 10383756

6. thiamine-phosphate diphosphorylase, EC 2.5.1.3, 2.7.1.50
   4-amino-2-methyl-5-diphosphomethylpyrimidine + 4-methyl-5-(2-phosphonooxyethyl)thiazole + H+ → diphosphate + TMP  (cytoplasm)
   Genes: THI6 [YPL214C]

7. thiamin phosphatase
   H2O + TMP → phosphate + thiamine  (cytoplasm)
   Genes: DIA3 [YDL024C]

8. thiamine diphosphokinase, EC 2.7.6.2
   ATP + thiamine → AMP + H+ + TDP  (cytoplasm)
   Genes: THI80 [YOR143C]

9. thiamine-diphosphate kinase, EC 2.7.6.2
   ATP + TDP → ADP + thiamine(1+) triphosphate(4-)  (cytoplasm)
   Genes: THI80 [YOR143C]

10. thiaminase
   H2O + thiamine → 4-amino-5-hydroxymethyl-2-methylpyrimidine + 5-(2-hydroxyethyl)-4-methylthiazole + H+  (cytoplasm)

11. hydroxyethylthiazole kinase, EC 2.5.1.3, 2.7.1.50
   5-(2-hydroxyethyl)-4-methylthiazole + ATP → 4-methyl-5-(2-phosphonooxyethyl)thiazole + ADP + H+  (cytoplasm)
   Genes: THI6 [YPL214C]

12. thiamine-phosphate kinase
   ATP + TMP → ADP + TDP  (cytoplasm)

13. thiamine phosphate synthase, EC 2.5.1.3
   4-amino-2-methyl-5-diphosphomethylpyrimidine + 2 H+ + 2-(2-carboxy-4-methylthiazol-5-yl)ethyl phosphate ⇌ CO2 + diphosphate + TMP  (cytoplasm)
   Genes: THI6 [YPL214C]
   Note: New rxns from databases curation (PR #304)

14. L-cysteine:sulfur-acceptor sulfurtransferase, EC 2.8.1.7
   (sulfur carrier)-H + L-cysteine ⇌ L-alanine + (sulfur carrier)-SH  (mitochondrion)
   Genes: NFS1 [YCL017C] and ACP1 [YKL192C] and ISU1 [YPL135W] and YFH1 [YDL120W] and YAH1 [YPL252C] and ISD11 [YER048W-A]
   Note: added after new annotation (PR #142)

15. Thiamine thiazole synthase (Thiazole biosynthetic enzyme)
   L-glycine + NAD + Sulfur donor ⇌ 3 H2O + nicotinamide + ADP-5-ethyl-4-methylthiazole-2-carboxylate  (cytoplasm)
   Genes: THI4 [YGR144W]
   Note: added after new annotation (PR #142) | MetaNetX ID curated (PR #220)

16. HET-P synthase (thiazole synthase)
   H2O + ADP-5-ethyl-4-methylthiazole-2-carboxylate → 4-methyl-5-(2-phosphonooxyethyl)thiazole + AMP + CO2 + H+  (cytoplasm)
   Genes: THI4 [YGR144W]

17. farnesyl diphosphatase, EC 3.1.7.6
   farnesyl diphosphate + H2O → diphosphate + farnesol  (cytoplasm)
   Genes: PHO8 [YDR481C]
   Note: New rxns from databases curation (PR #304)

18. adenylated thiazole synthase, EC 2.4.2.60
   hydrogen sulfide + L-glycine + NAD → H+ + 3 H2O + nicotinamide + ADP-5-ethyl-4-methylthiazole-2-carboxylate  (cytoplasm)
   Genes: THI4 [YGR144W]

Genes: THI6, THI20, THI21, THI22, PHO3, THI80, THI5, DIA3, NFS1, ACP1, ISU1, YFH1, YAH1, ISD11, THI4, PHO8

Subsystem: Thiamine metabolism